One subsystem of AGORA2 Escherichia coli P0299438 2, a genome-scale metabolic model of Escherichia coli P0299438 2, version 2.01: 1144 reactions (part 1 of 5).

1. 1,5-Diaminopentane diffusion extracellular to periplasm
   1,5-Diaminopentane [extracellular space] ⇌ 1,5-Diaminopentane [periplasm]

2. Lysine/Cadaverine antiporter, periplasmatic
   1,5-Diaminopentane [cytosol] + H+ [periplasm] + L-lysine [periplasm] ⇌ 1,5-Diaminopentane [periplasm] + H+ [cytosol] + L-lysine [cytosol]

3. L-lysine reversible transport via proton symport, periplasmatic
   H+ [periplasm] + L-lysine [periplasm] ⇌ H+ [cytosol] + L-lysine [cytosol]

4. L-lysine transport out via proton antiport (cytoplasm to extracellular), periplasmatic
   H+ [periplasm] + L-lysine [cytosol] → H+ [cytosol] + L-lysine [periplasm]

5. L-lysine diffusion extracellular to periplasm
   L-lysine [extracellular space] ⇌ L-lysine [periplasm]

6. 1,5-Diaminopentane (cadaverine) export, periplasmatic
   1,5-Diaminopentane [cytosol] → 1,5-Diaminopentane [periplasm]

7. 1-hydroxy S-ibuprofen-glucuronide diffusion extracellular to periplasm
   1-hydroxy S-ibuprofen-glucuronide [extracellular space] ⇌ 1-hydroxy S-ibuprofen-glucuronide [periplasm]

8. Glucuronate transport in via proton symport (in),1-hydroxy S-ibuprofen-glucuronide, periplasmatic
   1-hydroxy S-ibuprofen-glucuronide [periplasm] + H+ [periplasm] → 1-hydroxy S-ibuprofen-glucuronide [cytosol] + H+ [cytosol]

9. beta-glucuronidase reaction product export,1-hydroxy S-ibuprofen, periplasmatic
   1-hydroxy S-ibuprofen [cytosol] → 1-hydroxy S-ibuprofen [periplasm]

10. 1-hydroxy S-ibuprofen diffusion extracellular to periplasm
   1-hydroxy S-ibuprofen [extracellular space] ⇌ 1-hydroxy S-ibuprofen [periplasm]

11. 1-OH-midazolam-glucuronide diffusion extracellular to periplasm
   1-OH-midazolam-glucuronide [extracellular space] ⇌ 1-OH-midazolam-glucuronide [periplasm]

12. Glucuronate transport in via proton symport 1-OH-midazolam-glucuronide, periplasmatic
   1-OH-midazolam-glucuronide [periplasm] + H+ [periplasm] → 1-OH-midazolam-glucuronide [cytosol] + H+ [cytosol]

13. beta-glucuronidase reaction product export 1-OH-midazolam, periplasmatic
   1-OH-midazolam [cytosol] → 1-OH-midazolam [periplasm]

14. 1-OH-midazolam diffusion extracellular to periplasm
   1-OH-midazolam [extracellular space] ⇌ 1-OH-midazolam [periplasm]

15. 2-Dehydro-3-deoxy-D-gluconate diffusion extracellular to periplasm
   2-Dehydro-3-deoxy-D-gluconate [extracellular space] ⇌ 2-Dehydro-3-deoxy-D-gluconate [periplasm]

16. 2-dehydro-3-deoxy-D-gluconate transport via proton symport, reversible, periplasmatic
   2-Dehydro-3-deoxy-D-gluconate [periplasm] + H+ [periplasm] ⇌ 2-Dehydro-3-deoxy-D-gluconate [cytosol] + H+ [cytosol]

17. 2-Demethylmenaquinone 8 diffusion extracellular to periplasm
   2-Demethylmenaquinone 8 [extracellular space] ⇌ 2-Demethylmenaquinone 8 [periplasm]

18. 2-Demethylmenaquinone 8 uptake via ABC transporter, periplasmatic
   2-Demethylmenaquinone 8 [periplasm] + ATP [cytosol] + H2O [cytosol] → 2-Demethylmenaquinone 8 [cytosol] + ADP [cytosol] + H+ [cytosol] + phosphate [cytosol]

19. 2-hydroxy-atorvastatin-acyl-glucuronide diffusion extracellular to periplasm
   2-hydroxy-atorvastatin-acyl-glucuronide [extracellular space] ⇌ 2-hydroxy-atorvastatin-acyl-glucuronide [periplasm]

20. Glucuronate transport in via proton symport 2-hydroxy-atorvastatin-acyl-glucuronide, periplasmatic
   2-hydroxy-atorvastatin-acyl-glucuronide [periplasm] + H+ [periplasm] → 2-hydroxy-atorvastatin-acyl-glucuronide [cytosol] + H+ [cytosol]

21. beta-glucuronidase reaction product export 2-hydroxy-atorvastatin-acid / ortho-hydroxy-atorvastatin acid, periplasmatic
   2-hydroxy-atorvastatin-acid / ortho-hydroxy-atorvastatin acid [cytosol] → 2-hydroxy-atorvastatin-acid / ortho-hydroxy-atorvastatin acid [periplasm]

22. 2-hydroxy-atorvastatin-acid / ortho-hydroxy-atorvastatin acid diffusion extracellular to periplasm
   2-hydroxy-atorvastatin-acid / ortho-hydroxy-atorvastatin acid [extracellular space] ⇌ 2-hydroxy-atorvastatin-acid / ortho-hydroxy-atorvastatin acid [periplasm]

23. 2-hydroxy-atorvastatin-lactone-glucuronide diffusion extracellular to periplasm
   2-hydroxy-atorvastatin-lactone-glucuronide [extracellular space] ⇌ 2-hydroxy-atorvastatin-lactone-glucuronide [periplasm]

24. Glucuronate transport in via proton symport 2-hydroxy-atorvastatin-lactone-glucuronide, periplasmatic
   2-hydroxy-atorvastatin-lactone-glucuronide [periplasm] + H+ [periplasm] → 2-hydroxy-atorvastatin-lactone-glucuronide [cytosol] + H+ [cytosol]

25. beta-glucuronidase reaction product export 2-hydroxy-atorvastatin-lactone / ortho-hydroxy-atorvastatin lactone, periplasmatic
   2-hydroxy-atorvastatin-lactone / ortho-hydroxy-atorvastatin lactone [cytosol] → 2-hydroxy-atorvastatin-lactone / ortho-hydroxy-atorvastatin lactone [periplasm]

26. 2-hydroxy-atorvastatin-lactone / ortho-hydroxy-atorvastatin lactone diffusion extracellular to periplasm
   2-hydroxy-atorvastatin-lactone / ortho-hydroxy-atorvastatin lactone [extracellular space] ⇌ 2-hydroxy-atorvastatin-lactone / ortho-hydroxy-atorvastatin lactone [periplasm]

27. 2-hydroxy S-ibuprofen-glucuronide diffusion extracellular to periplasm
   2-hydroxy S-ibuprofen-glucuronide [extracellular space] ⇌ 2-hydroxy S-ibuprofen-glucuronide [periplasm]

28. Glucuronate transport in via proton symport (in),2-hydroxy S-ibuprofen-glucuronide, periplasmatic
   2-hydroxy S-ibuprofen-glucuronide [periplasm] + H+ [periplasm] → 2-hydroxy S-ibuprofen-glucuronide [cytosol] + H+ [cytosol]

29. beta-glucuronidase reaction product export,2-hydroxy-S-ibuprofen, periplasmatic
   2-hydroxy-S-ibuprofen [cytosol] → 2-hydroxy-S-ibuprofen [periplasm]

30. 2-hydroxy-S-ibuprofen diffusion extracellular to periplasm
   2-hydroxy-S-ibuprofen [extracellular space] ⇌ 2-hydroxy-S-ibuprofen [periplasm]

31. 2-Hydroxyphenylacetate diffusion extracellular to periplasm
   2-Hydroxyphenylacetate [extracellular space] ⇌ 2-Hydroxyphenylacetate [periplasm]

32. 2-Hydroxyphenylacetate transport in via proton symport reversible, periplasmatic
   2-Hydroxyphenylacetate [periplasm] + H+ [periplasm] ⇌ 2-Hydroxyphenylacetate [cytosol] + H+ [cytosol]

33. 2-Oxobutanoate diffusion extracellular to periplasm
   2-Oxobutanoate [extracellular space] ⇌ 2-Oxobutanoate [periplasm]

34. 2-Oxobutanoate transport via proton symport, reversible, periplasmatic
   2-Oxobutanoate [periplasm] + H+ [periplasm] ⇌ 2-Oxobutanoate [cytosol] + H+ [cytosol]

35. 2-Hydroxy Carbamazepine Glucuronide diffusion extracellular to periplasm
   2-Hydroxy Carbamazepine Glucuronide [extracellular space] ⇌ 2-Hydroxy Carbamazepine Glucuronide [periplasm]

36. Glucuronate transport in via proton symport 2-Hydroxy Carbamazepine Glucuronide, periplasmatic
   2-Hydroxy Carbamazepine Glucuronide [periplasm] + H+ [periplasm] → 2-Hydroxy Carbamazepine Glucuronide [cytosol] + H+ [cytosol]

37. beta-glucuronidase reaction product export 2-Hydroxycarbamazepine, periplasmatic
   2-Hydroxycarbamazepine [cytosol] → 2-Hydroxycarbamazepine [periplasm]

38. 2-Hydroxycarbamazepine diffusion extracellular to periplasm
   2-Hydroxycarbamazepine [extracellular space] ⇌ 2-Hydroxycarbamazepine [periplasm]

39. 2-Hydroxymetronidazole Glucuronide diffusion extracellular to periplasm
   2-Hydroxymetronidazole Glucuronide [extracellular space] ⇌ 2-Hydroxymetronidazole Glucuronide [periplasm]

40. Glucuronate transport in via proton symport 2-Hydroxymetronidazole Glucuronide, periplasmatic
   2-Hydroxymetronidazole Glucuronide [periplasm] + H+ [periplasm] → 2-Hydroxymetronidazole Glucuronide [cytosol] + H+ [cytosol]

41. beta-glucuronidase reaction product export 2-Hydroxymetronidazole, periplasmatic
   2-Hydroxymetronidazole [cytosol] → 2-Hydroxymetronidazole [periplasm]

42. 2-Hydroxymetronidazole diffusion extracellular to periplasm
   2-Hydroxymetronidazole [extracellular space] ⇌ 2-Hydroxymetronidazole [periplasm]

43. L-dopa diffusion extracellular to periplasm
   L-dopa [extracellular space] ⇌ L-dopa [periplasm]

44. L-Dopa/Dopamine antiport, periplasmatic
   L-dopa [periplasm] + Dopamine [cytosol] ⇌ L-dopa [cytosol] + Dopamine [periplasm]

45. Dopamine diffusion extracellular to periplasm
   Dopamine [extracellular space] ⇌ Dopamine [periplasm]

46. 3-hydroxy S-ibuprofen-glucuronide diffusion extracellular to periplasm
   3-hydroxy S-ibuprofen-glucuronide [extracellular space] ⇌ 3-hydroxy S-ibuprofen-glucuronide [periplasm]

47. Glucuronate transport in via proton symport (in),3-hydroxy S-ibuprofen-glucuronide, periplasmatic
   3-hydroxy S-ibuprofen-glucuronide [periplasm] + H+ [periplasm] → 3-hydroxy S-ibuprofen-glucuronide [cytosol] + H+ [cytosol]

48. beta-glucuronidase reaction product export,3-hydroxy S-ibuprofen, periplasmatic
   3-hydroxy S-ibuprofen [cytosol] → 3-hydroxy S-ibuprofen [periplasm]

49. 3-hydroxy S-ibuprofen diffusion extracellular to periplasm
   3-hydroxy S-ibuprofen [extracellular space] ⇌ 3-hydroxy S-ibuprofen [periplasm]

50. beta-glucuronidase reaction product export 3-methoxy-acetaminophen, periplasmatic
   3-methoxy-acetaminophen [cytosol] → 3-methoxy-acetaminophen [periplasm]

51. 3-methoxy-acetaminophen diffusion extracellular to periplasm
   3-methoxy-acetaminophen [extracellular space] ⇌ 3-methoxy-acetaminophen [periplasm]

52. 3-Hydroxy Carbamazepine Glucuronide diffusion extracellular to periplasm
   3-Hydroxy Carbamazepine Glucuronide [extracellular space] ⇌ 3-Hydroxy Carbamazepine Glucuronide [periplasm]

53. Glucuronate transport in via proton symport 3-Hydroxy Carbamazepine Glucuronide, periplasmatic
   3-Hydroxy Carbamazepine Glucuronide [periplasm] + H+ [periplasm] → 3-Hydroxy Carbamazepine Glucuronide [cytosol] + H+ [cytosol]

54. beta-glucuronidase reaction product export 3-Hydroxycarbamazepine, periplasmatic
   3-Hydroxycarbamazepine [cytosol] → 3-Hydroxycarbamazepine [periplasm]

55. 3-Hydroxycarbamazepine diffusion extracellular to periplasm
   3-Hydroxycarbamazepine [extracellular space] ⇌ 3-Hydroxycarbamazepine [periplasm]

56. 3-Hydroxydesloratadine Glucuronide diffusion extracellular to periplasm
   3-Hydroxydesloratadine Glucuronide [extracellular space] ⇌ 3-Hydroxydesloratadine Glucuronide [periplasm]

57. Glucuronate transport in via proton symport 3-Hydroxydesloratadine Glucuronide, periplasmatic
   3-Hydroxydesloratadine Glucuronide [periplasm] + H+ [periplasm] → 3-Hydroxydesloratadine Glucuronide [cytosol] + H+ [cytosol]

58. beta-glucuronidase reaction product export 3-Hydroxydesloratadine, periplasmatic
   3-Hydroxydesloratadine [cytosol] → 3-Hydroxydesloratadine [periplasm]

59. 3-Hydroxydesloratadine diffusion extracellular to periplasm
   3-Hydroxydesloratadine [extracellular space] ⇌ 3-Hydroxydesloratadine [periplasm]

60. 3-Hydroxy N-Desethylamiodarone Glucuronide (3-Hydroxy_MDEA_Glc) (M15) diffusion extracellular to periplasm
   3-Hydroxy N-Desethylamiodarone Glucuronide (3-Hydroxy_MDEA_Glc) (M15) [extracellular space] ⇌ 3-Hydroxy N-Desethylamiodarone Glucuronide (3-Hydroxy_MDEA_Glc) (M15) [periplasm]

61. Glucuronate transport in via proton symport 3-Hydroxy N-Desethylamiodarone Glucuronide (3-Hydroxy_MDEA_Glc) (M15), periplasmatic
   3-Hydroxy N-Desethylamiodarone Glucuronide (3-Hydroxy_MDEA_Glc) (M15) [periplasm] + H+ [periplasm] → 3-Hydroxy N-Desethylamiodarone Glucuronide (3-Hydroxy_MDEA_Glc) (M15) [cytosol] + H+ [cytosol]

62. beta-glucuronidase reaction product export 3-Hydroxy N-Desethylamiodarone (3-Hydroxy_MDEA) (M8), periplasmatic
   3-Hydroxy N-Desethylamiodarone (3-Hydroxy_MDEA) (M8) [cytosol] → 3-Hydroxy N-Desethylamiodarone (3-Hydroxy_MDEA) (M8) [periplasm]

63. 3-Hydroxy N-Desethylamiodarone (3-Hydroxy_MDEA) (M8) diffusion extracellular to periplasm
   3-Hydroxy N-Desethylamiodarone (3-Hydroxy_MDEA) (M8) [extracellular space] ⇌ 3-Hydroxy N-Desethylamiodarone (3-Hydroxy_MDEA) (M8) [periplasm]

64. 3-Hydroxymorphinan O-Glucuronide diffusion extracellular to periplasm
   3-Hydroxymorphinan O-Glucuronide [extracellular space] ⇌ 3-Hydroxymorphinan O-Glucuronide [periplasm]

65. Glucuronate transport in via proton symport 3-Hydroxymorphinan O-Glucuronide, periplasmatic
   3-Hydroxymorphinan O-Glucuronide [periplasm] + H+ [periplasm] → 3-Hydroxymorphinan O-Glucuronide [cytosol] + H+ [cytosol]

66. beta-glucuronidase reaction product export 3-Hydroxymorphinan, periplasmatic
   3-Hydroxymorphinan [cytosol] → 3-Hydroxymorphinan [periplasm]

67. 3-Hydroxymorphinan diffusion extracellular to periplasm
   3-Hydroxymorphinan [extracellular space] ⇌ 3-Hydroxymorphinan [periplasm]

68. 4-Aminobutanoate diffusion extracellular to periplasm
   4-Aminobutanoate [extracellular space] ⇌ 4-Aminobutanoate [periplasm]

69. 4-aminobutyrate reversible transport in via proton symport, irreversible, periplasmatic
   4-Aminobutanoate [periplasm] + H+ [periplasm] → 4-Aminobutanoate [cytosol] + H+ [cytosol]

70. 4-aminobutyrate/glutamate antiport, periplasmatic
   4-Aminobutanoate [cytosol] + L-glutamate [periplasm] ⇌ 4-Aminobutanoate [periplasm] + L-glutamate [cytosol]

71. 4-Aminobenzoate diffusion extracellular to periplasm
   4-Aminobenzoate [extracellular space] ⇌ 4-Aminobenzoate [periplasm]

72. 4-aminobenzoic acid transport via proton symport, periplasmatic
   4-Aminobenzoate [periplasm] + H+ [periplasm] → 4-Aminobenzoate [cytosol] + H+ [cytosol]

73. 4-Dehydroxytempol 1-O-Glucuronide diffusion extracellular to periplasm
   4-Dehydroxytempol 1-O-Glucuronide [extracellular space] ⇌ 4-Dehydroxytempol 1-O-Glucuronide [periplasm]

74. Glucuronate transport in via proton symport 4-Dehydroxytempol 1-O-Glucuronide, periplasmatic
   4-Dehydroxytempol 1-O-Glucuronide [periplasm] + H+ [periplasm] → 4-Dehydroxytempol 1-O-Glucuronide [cytosol] + H+ [cytosol]

75. beta-glucuronidase reaction product export 4-Dehydroxytempol, periplasmatic
   4-Dehydroxytempol [cytosol] → 4-Dehydroxytempol [periplasm]

76. 4-Dehydroxytempol diffusion extracellular to periplasm
   4-Dehydroxytempol [extracellular space] ⇌ 4-Dehydroxytempol [periplasm]

77. 4-OH-midazolam-glucuronide diffusion extracellular to periplasm
   4-OH-midazolam-glucuronide [extracellular space] ⇌ 4-OH-midazolam-glucuronide [periplasm]

78. Glucuronate transport in via proton symport 4-OH-midazolam-glucuronide, periplasmatic
   4-OH-midazolam-glucuronide [periplasm] + H+ [periplasm] → 4-OH-midazolam-glucuronide [cytosol] + H+ [cytosol]

79. beta-glucuronidase reaction product export 4-OH-midazolam, periplasmatic
   4-OH-midazolam [cytosol] → 4-OH-midazolam [periplasm]

80. 4-OH-midazolam diffusion extracellular to periplasm
   4-OH-midazolam [extracellular space] ⇌ 4-OH-midazolam [periplasm]

81. 4-Hydroxydiclofenac Glucuronide diffusion extracellular to periplasm
   4-Hydroxydiclofenac Glucuronide [extracellular space] ⇌ 4-Hydroxydiclofenac Glucuronide [periplasm]

82. Glucuronate transport in via proton symport 4-Hydroxydiclofenac Glucuronide, periplasmatic
   4-Hydroxydiclofenac Glucuronide [periplasm] + H+ [periplasm] → 4-Hydroxydiclofenac Glucuronide [cytosol] + H+ [cytosol]

83. beta-glucuronidase reaction product export 4-Hydroxydiclofenac, periplasmatic
   4-Hydroxydiclofenac [cytosol] → 4-Hydroxydiclofenac [periplasm]

84. 4-Hydroxydiclofenac diffusion extracellular to periplasm
   4-Hydroxydiclofenac [extracellular space] ⇌ 4-Hydroxydiclofenac [periplasm]

85. 4-Hydroxybenzyl Ketoprofen Glucuronide diffusion extracellular to periplasm
   4-Hydroxybenzyl Ketoprofen Glucuronide [extracellular space] ⇌ 4-Hydroxybenzyl Ketoprofen Glucuronide [periplasm]

86. Glucuronate transport in via proton symport 4-Hydroxybenzyl Ketoprofen Glucuronide, periplasmatic
   4-Hydroxybenzyl Ketoprofen Glucuronide [periplasm] + H+ [periplasm] → 4-Hydroxybenzyl Ketoprofen Glucuronide [cytosol] + H+ [cytosol]

87. beta-glucuronidase reaction product export 4-Hydroxybenzyl Ketoprofen, periplasmatic
   4-Hydroxybenzyl Ketoprofen [cytosol] → 4-Hydroxybenzyl Ketoprofen [periplasm]

88. 4-Hydroxybenzyl Ketoprofen diffusion extracellular to periplasm
   4-Hydroxybenzyl Ketoprofen [extracellular space] ⇌ 4-Hydroxybenzyl Ketoprofen [periplasm]

89. 4-Hydroxy Levamisole Glucuronide diffusion extracellular to periplasm
   4-Hydroxy Levamisole Glucuronide [extracellular space] ⇌ 4-Hydroxy Levamisole Glucuronide [periplasm]

90. Glucuronate transport in via proton symport 4-Hydroxy Levamisole Glucuronide, periplasmatic
   4-Hydroxy Levamisole Glucuronide [periplasm] + H+ [periplasm] → 4-Hydroxy Levamisole Glucuronide [cytosol] + H+ [cytosol]

91. beta-glucuronidase reaction product export 4-Hydroxy Levamisole (M1), periplasmatic
   4-Hydroxy Levamisole (M1) [cytosol] → 4-Hydroxy Levamisole (M1) [periplasm]

92. 4-Hydroxy Levamisole (M1) diffusion extracellular to periplasm
   4-Hydroxy Levamisole (M1) [extracellular space] ⇌ 4-Hydroxy Levamisole (M1) [periplasm]

93. 4-Hydroxymethamphetamine Glucuronide diffusion extracellular to periplasm
   4-Hydroxymethamphetamine Glucuronide [extracellular space] ⇌ 4-Hydroxymethamphetamine Glucuronide [periplasm]

94. Glucuronate transport in via proton symport 4-Hydroxymethamphetamine Glucuronide, periplasmatic
   4-Hydroxymethamphetamine Glucuronide [periplasm] + H+ [periplasm] → 4-Hydroxymethamphetamine Glucuronide [cytosol] + H+ [cytosol]

95. beta-glucuronidase reaction product export 4-Hydroxymethamphetamine, periplasmatic
   4-Hydroxymethamphetamine [cytosol] → 4-Hydroxymethamphetamine [periplasm]

96. 4-Hydroxymethamphetamine diffusion extracellular to periplasm
   4-Hydroxymethamphetamine [extracellular space] ⇌ 4-Hydroxymethamphetamine [periplasm]

97. 4-Hydroxypropranolol Glucuronide diffusion extracellular to periplasm
   4-Hydroxypropranolol Glucuronide [extracellular space] ⇌ 4-Hydroxypropranolol Glucuronide [periplasm]

98. Glucuronate transport in via proton symport 4-Hydroxypropranolol Glucuronide, periplasmatic
   4-Hydroxypropranolol Glucuronide [periplasm] + H+ [periplasm] → 4-Hydroxypropranolol Glucuronide [cytosol] + H+ [cytosol]

99. beta-glucuronidase reaction product export 4-Hydroxypropanolol, periplasmatic
   4-Hydroxypropanolol [cytosol] → 4-Hydroxypropanolol [periplasm]

100. 4-Hydroxypropanolol diffusion extracellular to periplasm
   4-Hydroxypropanolol [extracellular space] ⇌ 4-Hydroxypropanolol [periplasm]

101. 4-Hydroxy Triazolam Glucuronide diffusion extracellular to periplasm
   4-Hydroxy Triazolam Glucuronide [extracellular space] ⇌ 4-Hydroxy Triazolam Glucuronide [periplasm]

102. Glucuronate transport in via proton symport 4-Hydroxy Triazolam Glucuronide, periplasmatic
   4-Hydroxy Triazolam Glucuronide [periplasm] + H+ [periplasm] → 4-Hydroxy Triazolam Glucuronide [cytosol] + H+ [cytosol]

103. beta-glucuronidase reaction product export 4-Hydroxytriazolam, periplasmatic
   4-Hydroxytriazolam [cytosol] → 4-Hydroxytriazolam [periplasm]

104. 4-Hydroxytriazolam diffusion extracellular to periplasm
   4-Hydroxytriazolam [extracellular space] ⇌ 4-Hydroxytriazolam [periplasm]

105. 4-Hydroxyvoriconazole Glucuronide diffusion extracellular to periplasm
   4-Hydroxyvoriconazole Glucuronide [extracellular space] ⇌ 4-Hydroxyvoriconazole Glucuronide [periplasm]

106. Glucuronate transport in via proton symport 4-Hydroxyvoriconazole Glucuronide, periplasmatic
   4-Hydroxyvoriconazole Glucuronide [periplasm] + H+ [periplasm] → 4-Hydroxyvoriconazole Glucuronide [cytosol] + H+ [cytosol]

107. beta-glucuronidase reaction product export 4-Hydroxyvoriconazole, periplasmatic
   4-Hydroxyvoriconazole [cytosol] → 4-Hydroxyvoriconazole [periplasm]

108. 4-Hydroxyvoriconazole diffusion extracellular to periplasm
   4-Hydroxyvoriconazole [extracellular space] ⇌ 4-Hydroxyvoriconazole [periplasm]

109. 5-aminosalicylic acid (Mesalamine) diffusion extracellular to periplasm
   5-Aminosalicylic Acid (Mesalamine) [extracellular space] ⇌ 5-Aminosalicylic Acid (Mesalamine) [periplasm]

110. 5-aminosalicylic acid permease, periplasmatic
   5-Aminosalicylic Acid (Mesalamine) [periplasm] ⇌ 5-Aminosalicylic Acid (Mesalamine) [cytosol]

111. 5-Fluorouracil diffusion extracellular to periplasm
   5-Fluorouracil [extracellular space] ⇌ 5-Fluorouracil [periplasm]

112. 5-Fluorouracil transport via Faciliated Diffusion, periplasmatic
   5-Fluorouracil [periplasm] ⇌ 5-Fluorouracil [cytosol]

113. 5-Methyltetrahydrofolate diffusion extracellular to periplasm
   5-Methyltetrahydrofolate [extracellular space] ⇌ 5-Methyltetrahydrofolate [periplasm]

114. 5-hydroxy-fluvastatin-glucuronide diffusion extracellular to periplasm
   5-hydroxy-fluvastatin-glucuronide [extracellular space] ⇌ 5-hydroxy-fluvastatin-glucuronide [periplasm]

115. Glucuronate transport in via proton symport 5-hydroxy-fluvastatin-glucuronide, periplasmatic
   5-hydroxy-fluvastatin-glucuronide [periplasm] + H+ [periplasm] → 5-hydroxy-fluvastatin-glucuronide [cytosol] + H+ [cytosol]

116. beta-glucuronidase reaction product export 5-hydroxy-fluvastatin, periplasmatic
   5-hydroxy-fluvastatin [cytosol] → 5-hydroxy-fluvastatin [periplasm]

117. 5-hydroxy-fluvastatin diffusion extracellular to periplasm
   5-hydroxy-fluvastatin [extracellular space] ⇌ 5-hydroxy-fluvastatin [periplasm]

118. 5-Hydroxy-Sulfapyridine-O-Glucuronide diffusion extracellular to periplasm
   5-Hydroxy-Sulfapyridine-O-Glucuronide [extracellular space] ⇌ 5-Hydroxy-Sulfapyridine-O-Glucuronide [periplasm]

119. Glucuronate transport in via proton symport 5-Hydroxy-Sulfapyridine-O-Glucuronide, periplasmatic
   5-Hydroxy-Sulfapyridine-O-Glucuronide [periplasm] + H+ [periplasm] → 5-Hydroxy-Sulfapyridine-O-Glucuronide [cytosol] + H+ [cytosol]

120. beta-glucuronidase reaction product export 5-Hydroxy-Sulfapyridine, periplasmatic
   5-Hydroxy-Sulfapyridine [cytosol] → 5-Hydroxy-Sulfapyridine [periplasm]

121. 5-Hydroxy-Sulfapyridine diffusion extracellular to periplasm
   5-Hydroxy-Sulfapyridine [extracellular space] ⇌ 5-Hydroxy-Sulfapyridine [periplasm]

122. 6-beta-OH-gliclazide-glucuronide diffusion extracellular to periplasm
   6-beta-OH-gliclazide-glucuronide [extracellular space] ⇌ 6-beta-OH-gliclazide-glucuronide [periplasm]

123. Glucuronate transport in via proton symport 6-beta-OH-gliclazide-glucuronide, periplasmatic
   6-beta-OH-gliclazide-glucuronide [periplasm] + H+ [periplasm] → 6-beta-OH-gliclazide-glucuronide [cytosol] + H+ [cytosol]

124. beta-glucuronidase reaction product export 6-beta-OH-gliclazide, periplasmatic
   6-beta-OH-gliclazide [cytosol] → 6-beta-OH-gliclazide [periplasm]

125. 6-beta-OH-gliclazide diffusion extracellular to periplasm
   6-beta-OH-gliclazide [extracellular space] ⇌ 6-beta-OH-gliclazide [periplasm]

126. 6-hydroxy-fluvastatin-glucuronide diffusion extracellular to periplasm
   6-hydroxy-fluvastatin-glucuronide [extracellular space] ⇌ 6-hydroxy-fluvastatin-glucuronide [periplasm]

127. Glucuronate transport in via proton symport 6-hydroxy-fluvastatin-glucuronide, periplasmatic
   6-hydroxy-fluvastatin-glucuronide [periplasm] + H+ [periplasm] → 6-hydroxy-fluvastatin-glucuronide [cytosol] + H+ [cytosol]

128. beta-glucuronidase reaction product export 6-hydroxy-fluvastatin, periplasmatic
   6-hydroxy-fluvastatin [cytosol] → 6-hydroxy-fluvastatin [periplasm]

129. 6-hydroxy-fluvastatin diffusion extracellular to periplasm
   6-hydroxy-fluvastatin [extracellular space] ⇌ 6-hydroxy-fluvastatin [periplasm]

130. 7-Aminoclonazepam diffusion extracellular to periplasm
   7-Aminoclonazepam [extracellular space] ⇌ 7-Aminoclonazepam [periplasm]

131. 7-beta-OH-gliclazide-glucuronide diffusion extracellular to periplasm
   7-beta-OH-gliclazide-glucuronide [extracellular space] ⇌ 7-beta-OH-gliclazide-glucuronide [periplasm]

132. Glucuronate transport in via proton symport (in),7-beta-OH-gliclazide-glucuronide, periplasmatic
   7-beta-OH-gliclazide-glucuronide [periplasm] + H+ [periplasm] → 7-beta-OH-gliclazide-glucuronide [cytosol] + H+ [cytosol]

133. beta-glucuronidase reaction product export,7-beta-OH-gliclazide, periplasmatic
   7-beta-OH-gliclazide [cytosol] → 7-beta-OH-gliclazide [periplasm]

134. 7-beta-OH-gliclazide diffusion extracellular to periplasm
   7-beta-OH-gliclazide [extracellular space] ⇌ 7-beta-OH-gliclazide [periplasm]

135. 7-Dehydrochenodeoxycholate diffusion extracellular to periplasm
   7-Dehydrochenodeoxycholate [extracellular space] ⇌ 7-Dehydrochenodeoxycholate [periplasm]

136. 3alpha,12alpha-Dihydroxy-7-oxo-5beta-cholanate diffusion extracellular to periplasm
   3alpha,12alpha-Dihydroxy-7-oxo-5beta-cholanate [extracellular space] ⇌ 3alpha,12alpha-Dihydroxy-7-oxo-5beta-cholanate [periplasm]

137. Bile acid transport, 7-Dehydrocholate, periplasmatic
   3alpha,12alpha-Dihydroxy-7-oxo-5beta-cholanate [periplasm] + H+ [periplasm] ⇌ 3alpha,12alpha-Dihydroxy-7-oxo-5beta-cholanate [cytosol] + H+ [cytosol]

138. 7-hydroxy-Efavirenz Glucuronide diffusion extracellular to periplasm
   7-hydroxy-Efavirenz Glucuronide [extracellular space] ⇌ 7-hydroxy-Efavirenz Glucuronide [periplasm]

139. Glucuronate transport in via proton symport 7-hydroxy-Efavirenz Glucuronide, periplasmatic
   7-hydroxy-Efavirenz Glucuronide [periplasm] + H+ [periplasm] → 7-hydroxy-Efavirenz Glucuronide [cytosol] + H+ [cytosol]

140. beta-glucuronidase reaction product export 7-hydroxy-Efavirenz, periplasmatic
   7-hydroxy-Efavirenz [cytosol] → 7-hydroxy-Efavirenz [periplasm]

141. 7-hydroxy-Efavirenz diffusion extracellular to periplasm
   7-hydroxy-Efavirenz [extracellular space] ⇌ 7-hydroxy-Efavirenz [periplasm]

142. 8,14-Dihydroxyefavirenz Glucuronide diffusion extracellular to periplasm
   8,14-Dihydroxyefavirenz Glucuronide [extracellular space] ⇌ 8,14-Dihydroxyefavirenz Glucuronide [periplasm]

143. Glucuronate transport in via proton symport 8 14-Dihydroxyefavirenz Glucuronide, periplasmatic
   8,14-Dihydroxyefavirenz Glucuronide [periplasm] + H+ [periplasm] → 8,14-Dihydroxyefavirenz Glucuronide [cytosol] + H+ [cytosol]

144. beta-glucuronidase reaction product export 8 14-Dihydroxyefavirenz, periplasmatic
   8,14-Dihydroxyefavirenz [cytosol] → 8,14-Dihydroxyefavirenz [periplasm]

145. 8,14-Dihydroxyefavirenz diffusion extracellular to periplasm
   8,14-Dihydroxyefavirenz [extracellular space] ⇌ 8,14-Dihydroxyefavirenz [periplasm]

146. 8-hydroxy-Efavirenz Glucuronide diffusion extracellular to periplasm
   8-hydroxy-Efavirenz Glucuronide [extracellular space] ⇌ 8-hydroxy-Efavirenz Glucuronide [periplasm]

147. Glucuronate transport in via proton symport 8-hydroxy-Efavirenz Glucuronide, periplasmatic
   8-hydroxy-Efavirenz Glucuronide [periplasm] + H+ [periplasm] → 8-hydroxy-Efavirenz Glucuronide [cytosol] + H+ [cytosol]

148. beta-glucuronidase reaction product export 8-hydroxy-Efavirenz, periplasmatic
   8-hydroxy-Efavirenz [cytosol] → 8-hydroxy-Efavirenz [periplasm]

149. 8-hydroxy-Efavirenz diffusion extracellular to periplasm
   8-hydroxy-Efavirenz [extracellular space] ⇌ 8-hydroxy-Efavirenz [periplasm]

150. N-Acetyl-5-Aminosalicylic Acid permease, periplasmatic
   N-Acetyl-5-Aminosalicylic Acid [cytosol] ⇌ N-Acetyl-5-Aminosalicylic Acid [periplasm]

151. N-Acetyl-5-Aminosalicylic Acid diffusion extracellular to periplasm
   N-Acetyl-5-Aminosalicylic Acid [extracellular space] ⇌ N-Acetyl-5-Aminosalicylic Acid [periplasm]

152. acetoacetate diffusion extracellular to periplasm
   Acetoacetate [extracellular space] ⇌ Acetoacetate [periplasm]

153. Acetoacetate Transport via Proton Symport, periplasmatic
   Acetoacetate [periplasm] + H+ [periplasm] ⇌ Acetoacetate [cytosol] + H+ [cytosol]

154. acetaldehyde diffusion extracellular to periplasm
   Acetaldehyde [extracellular space] ⇌ Acetaldehyde [periplasm]

155. Acetaldehyde Reversible Transport, periplasmatic
   Acetaldehyde [periplasm] ⇌ Acetaldehyde [cytosol]

156. N-acetyl-D-glucosamine diffusion extracellular to periplasm
   N-acetyl-D-glucosamine [extracellular space] ⇌ N-acetyl-D-glucosamine [periplasm]

157. N-Acetyl-D-glucosamine transport via PEP:Pyr PTS, periplasmatic
   N-acetyl-D-glucosamine [periplasm] + Phosphoenolpyruvate [cytosol] → N-acetyl-D-glucosamine 6-phosphate(2-) [cytosol] + Pyruvate [cytosol]

158. N-Acetylisoniazid permease, periplasmatic
   N-Acetylisoniazid [cytosol] ⇌ N-Acetylisoniazid [periplasm]

159. N-Acetylisoniazid diffusion extracellular to periplasm
   N-Acetylisoniazid [extracellular space] ⇌ N-Acetylisoniazid [periplasm]

160. Acetaminophen glucuronide diffusion extracellular to periplasm
   Acetaminophen glucuronide [extracellular space] ⇌ Acetaminophen glucuronide [periplasm]

161. Glucuronate transport in via proton symport Acetaminophen glucuronide, periplasmatic
   Acetaminophen glucuronide [periplasm] + H+ [periplasm] → Acetaminophen glucuronide [cytosol] + H+ [cytosol]

162. Acetaminophen Glucuronide diffusion extracellular to periplasm
   Acetaminophen Glucuronide [extracellular space] ⇌ Acetaminophen Glucuronide [periplasm]

163. Glucuronate transport in via proton symport Acetaminophen Glucuronide, periplasmatic
   Acetaminophen Glucuronide [periplasm] + H+ [periplasm] → Acetaminophen Glucuronide [cytosol] + H+ [cytosol]

164. beta-glucuronidase reaction product export Acetaminophen, periplasmatic
   acetaminophen/ paracetamol [cytosol] → acetaminophen/ paracetamol [periplasm]

165. acetaminophen/ paracetamol diffusion extracellular to periplasm
   acetaminophen/ paracetamol [extracellular space] ⇌ acetaminophen/ paracetamol [periplasm]

166. Acetyl 4-Aminobenzoylglycine Glucuronide diffusion extracellular to periplasm
   Acetyl 4-Aminobenzoylglycine Glucuronide [extracellular space] ⇌ Acetyl 4-Aminobenzoylglycine Glucuronide [periplasm]

167. Glucuronate transport in via proton symport Acetyl 4-Aminobenzoylglycine Glucuronide, periplasmatic
   Acetyl 4-Aminobenzoylglycine Glucuronide [periplasm] + H+ [periplasm] → Acetyl 4-Aminobenzoylglycine Glucuronide [cytosol] + H+ [cytosol]

168. beta-glucuronidase reaction product export Acetyl 4-Aminobenzoylglycine, periplasmatic
   Acetyl 4-Aminobenzoylglycine [cytosol] → Acetyl 4-Aminobenzoylglycine [periplasm]

169. Acetyl 4-Aminobenzoylglycine diffusion extracellular to periplasm
   Acetyl 4-Aminobenzoylglycine [extracellular space] ⇌ Acetyl 4-Aminobenzoylglycine [periplasm]

170. acetate diffusion extracellular to periplasm
   Acetate [extracellular space] ⇌ Acetate [periplasm]

171. acetate transporter, periplasmatic
   Acetate [periplasm] ⇌ Acetate [cytosol]

172. Adenosine diffusion extracellular to periplasm
   Adenosine [extracellular space] ⇌ Adenosine [periplasm]

173. Adenosine Transport Cnt3, periplasmatic
   Adenosine [periplasm] + H+ [periplasm] ⇌ Adenosine [cytosol] + H+ [cytosol]

174. Adenosylcobalamin diffusion extracellular to periplasm
   Adenosylcobalamin [extracellular space] ⇌ Adenosylcobalamin [periplasm]

175. Adenosylcobalamin transport via ABC system, periplasmatic
   Adenosylcobalamin [periplasm] + ATP [cytosol] + H2O [cytosol] → Adenosylcobalamin [cytosol] + ADP [cytosol] + H+ [cytosol] + phosphate [cytosol]

176. Release of B12 by SIMPle Diffusion, periplasmatic
   Adenosylcobalamin [cytosol] → Adenosylcobalamin [periplasm]

177. 2-Oxoglutarate diffusion extracellular to periplasm
   2-Oxoglutarate [extracellular space] ⇌ 2-Oxoglutarate [periplasm]

178. 2-oxoglutarate reversible transport via symport, periplasmatic
   2-Oxoglutarate [periplasm] + H+ [periplasm] ⇌ 2-Oxoglutarate [cytosol] + H+ [cytosol]

179. L-alanyl-L-aspartate diffusion extracellular to periplasm
   L-alanyl-L-aspartate [extracellular space] ⇌ L-alanyl-L-aspartate [periplasm]

180. L-alanyl-L-aspartate transport via ABC system, periplasmatic
   L-alanyl-L-aspartate [periplasm] + ATP [cytosol] + H2O [cytosol] → ADP [cytosol] + L-alanyl-L-aspartate [cytosol] + H+ [cytosol] + phosphate [cytosol]

181. L-alanyl-L-glutamine diffusion extracellular to periplasm
   L-alanyl-L-glutamine [extracellular space] ⇌ L-alanyl-L-glutamine [periplasm]

182. L-alanyl-L-glutamine transport via ABC system, periplasmatic
   L-alanyl-L-glutamine [periplasm] + ATP [cytosol] + H2O [cytosol] → ADP [cytosol] + L-alanyl-L-glutamine [cytosol] + H+ [cytosol] + phosphate [cytosol]

183. L-alanyl-L-glutamate diffusion extracellular to periplasm
   L-alanyl-L-glutamate [extracellular space] ⇌ L-alanyl-L-glutamate [periplasm]

184. L-alanyl-L-glutamate transport via ABC system, periplasmatic
   L-alanyl-L-glutamate [periplasm] + ATP [cytosol] + H2O [cytosol] → ADP [cytosol] + L-alanyl-L-glutamate [cytosol] + H+ [cytosol] + phosphate [cytosol]

185. L-alanylglycine diffusion extracellular to periplasm
   L-alanylglycine [extracellular space] ⇌ L-alanylglycine [periplasm]

186. L-alanylglycine transport via ABC system, periplasmatic
   L-alanylglycine [periplasm] + ATP [cytosol] + H2O [cytosol] → ADP [cytosol] + L-alanylglycine [cytosol] + H+ [cytosol] + phosphate [cytosol]

187. L-alanyl-L-histidine diffusion extracellular to periplasm
   L-alanyl-L-histidine [extracellular space] ⇌ L-alanyl-L-histidine [periplasm]

188. L-alanyl-L-histidine transport via ABC system, periplasmatic
   L-alanyl-L-histidine [periplasm] + ATP [cytosol] + H2O [cytosol] → ADP [cytosol] + L-alanyl-L-histidine [cytosol] + H+ [cytosol] + phosphate [cytosol]

189. L-alanyl-L-leucine diffusion extracellular to periplasm
   L-alanyl-L-leucine [extracellular space] ⇌ L-alanyl-L-leucine [periplasm]

190. L-alanyl-L-leucine transport via ABC system, periplasmatic
   L-alanyl-L-leucine [periplasm] + ATP [cytosol] + H2O [cytosol] → ADP [cytosol] + L-alanyl-L-leucine [cytosol] + H+ [cytosol] + phosphate [cytosol]

191. L-alanyl-L-threonine diffusion extracellular to periplasm
   L-alanyl-L-threonine [extracellular space] ⇌ L-alanyl-L-threonine [periplasm]

192. L-alanyl-L-threonine transport via ABC system, periplasmatic
   L-alanyl-L-threonine [periplasm] + ATP [cytosol] + H2O [cytosol] → ADP [cytosol] + L-alanyl-L-threonine [cytosol] + H+ [cytosol] + phosphate [cytosol]

193. D-alanine diffusion extracellular to periplasm
   D-alanine [extracellular space] ⇌ D-alanine [periplasm]

194. D-Alanine Transport via Proton Symport, periplasmatic
   D-alanine [periplasm] + H+ [periplasm] ⇌ D-alanine [cytosol] + H+ [cytosol]

195. L-alanine diffusion extracellular to periplasm
   L-alanine [extracellular space] ⇌ L-alanine [periplasm]

196. Transport of Alanine via Pat4, periplasmatic
   L-alanine [periplasm] ⇌ L-alanine [cytosol]

197. L-alanine transport in via proton symport, periplasmatic
   L-alanine [periplasm] + H+ [periplasm] → L-alanine [cytosol] + H+ [cytosol]

198. Allantoin diffusion extracellular to periplasm
   Allantoin [extracellular space] ⇌ Allantoin [periplasm]

199. Allatoin transport in via proton symport, periplasmatic
   Allantoin [periplasm] + H+ [periplasm] ⇌ Allantoin [cytosol] + H+ [cytosol]

200. 4-Hydroxyalprazolam Glucuronide diffusion extracellular to periplasm
   4-Hydroxyalprazolam Glucuronide [extracellular space] ⇌ 4-Hydroxyalprazolam Glucuronide [periplasm]

201. Glucuronate transport in via proton symport 4-Hydroxyalprazolam Glucuronide, periplasmatic
   4-Hydroxyalprazolam Glucuronide [periplasm] + H+ [periplasm] → 4-Hydroxyalprazolam Glucuronide [cytosol] + H+ [cytosol]

202. beta-glucuronidase reaction product export 4-Hydroxyalprazolam, periplasmatic
   4-Hydroxyalprazolam [cytosol] → 4-Hydroxyalprazolam [periplasm]

203. 4-Hydroxyalprazolam diffusion extracellular to periplasm
   4-Hydroxyalprazolam [extracellular space] ⇌ 4-Hydroxyalprazolam [periplasm]

204. Alpha-Hydroxyalprazolam Glucuronide diffusion extracellular to periplasm
   Alpha-Hydroxyalprazolam Glucuronide [extracellular space] ⇌ Alpha-Hydroxyalprazolam Glucuronide [periplasm]

205. Glucuronate transport in via proton symport Alpha-Hydroxyalprazolam Glucuronide, periplasmatic
   Alpha-Hydroxyalprazolam Glucuronide [periplasm] + H+ [periplasm] → Alpha-Hydroxyalprazolam Glucuronide [cytosol] + H+ [cytosol]

206. beta-glucuronidase reaction product export Alpha-Hydroxyalprazolam, periplasmatic
   Alpha-Hydroxyalprazolam [cytosol] → Alpha-Hydroxyalprazolam [periplasm]

207. Alpha-Hydroxyalprazolam diffusion extracellular to periplasm
   Alpha-Hydroxyalprazolam [extracellular space] ⇌ Alpha-Hydroxyalprazolam [periplasm]

208. Desmethylalfentanil Glucuronide (AM14 Glucuronide) diffusion extracellular to periplasm
   Desmethylalfentanil Glucuronide (AM14 Glucuronide) [extracellular space] ⇌ Desmethylalfentanil Glucuronide (AM14 Glucuronide) [periplasm]

209. Glucuronate transport in via proton symport Desmethylalfentanil Glucuronide (AM14 Glucuronide), periplasmatic
   Desmethylalfentanil Glucuronide (AM14 Glucuronide) [periplasm] + H+ [periplasm] → Desmethylalfentanil Glucuronide (AM14 Glucuronide) [cytosol] + H+ [cytosol]

210. beta-glucuronidase reaction product export Desmethylalfentanil (AM14), periplasmatic
   Desmethylalfentanil (AM14) [cytosol] → Desmethylalfentanil (AM14) [periplasm]

211. Desmethylalfentanil (AM14) diffusion extracellular to periplasm
   Desmethylalfentanil (AM14) [extracellular space] ⇌ Desmethylalfentanil (AM14) [periplasm]

212. beta-glucuronidase reaction product export AM1c (cyclosporine), periplasmatic
   AM1c (cyclosporine) [cytosol] → AM1c (cyclosporine) [periplasm]

213. AM1c (cyclosporine) diffusion extracellular to periplasm
   AM1c (cyclosporine) [extracellular space] ⇌ AM1c (cyclosporine) [periplasm]

Subsystem: Transport, periplasmatic